Transport in an organism or community that the file does not name (part 76 of 110)
Subsystem of modelKMX_EST (edkerk/pcSecYeastSpecies), a genome-scale metabolic model of an organism or community that the file does not name. It holds 21473 reactions and 269 genes.
The model file names no subsystems; reactions are grouped by the subsystem or pathway that their identifiers have in BiGG, VMH, KEGG or MetaCyc, so a group may be only a fragment of its pathway.

13672. r_1380_23_rvs_complex_formation
   KLMA_80101_folding [cell envelope] → r 1380 23 rvs complex [cytoplasm]

13673. r_1381_23_fwd_complex_formation
   KLMA_80101_folding [cell envelope] → r 1381 23 fwd complex [cytoplasm]

13674. r_1381_23_rvs_complex_formation
   KLMA_80101_folding [cell envelope] → r 1381 23 rvs complex [cytoplasm]

13675. r_1382_26_fwd_complex_formation
   KLMA_80101_folding [cell envelope] → r 1382 26 fwd complex [cytoplasm]

13676. r_1382_26_rvs_complex_formation
   KLMA_80101_folding [cell envelope] → r 1382 26 rvs complex [cytoplasm]

13677. r_1390_25_fwd_complex_formation
   KLMA_80101_folding [cell envelope] → r 1390 25 fwd complex [cytoplasm]

13678. r_1390_25_rvs_complex_formation
   KLMA_80101_folding [cell envelope] → r 1390 25 rvs complex [cytoplasm]

13679. r_1392_16_fwd_complex_formation
   KLMA_80101_folding [cell envelope] → r 1392 16 fwd complex [cytoplasm]

13680. r_1392_16_rvs_complex_formation
   KLMA_80101_folding [cell envelope] → r 1392 16 rvs complex [cytoplasm]

13681. r_1395_15_fwd_complex_formation
   KLMA_80101_folding [cell envelope] → r 1395 15 fwd complex [cytoplasm]

13682. r_1395_15_rvs_complex_formation
   KLMA_80101_folding [cell envelope] → r 1395 15 rvs complex [cytoplasm]

13683. r_1398_25_fwd_complex_formation
   KLMA_80101_folding [cell envelope] → r 1398 25 fwd complex [cytoplasm]

13684. r_1398_25_rvs_complex_formation
   KLMA_80101_folding [cell envelope] → r 1398 25 rvs complex [cytoplasm]

13685. r_1562_27_fwd_complex_formation
   KLMA_80101_folding [cell envelope] → r 1562 27 fwd complex [cytoplasm]

13686. r_1562_27_rvs_complex_formation
   KLMA_80101_folding [cell envelope] → r 1562 27 rvs complex [cytoplasm]

13687. r_1568_27_fwd_complex_formation
   KLMA_80101_folding [cell envelope] → r 1568 27 fwd complex [cytoplasm]

13688. r_1568_27_rvs_complex_formation
   KLMA_80101_folding [cell envelope] → r 1568 27 rvs complex [cytoplasm]

13689. r_1569_27_fwd_complex_formation
   KLMA_80101_folding [cell envelope] → r 1569 27 fwd complex [cytoplasm]

13690. r_1569_27_rvs_complex_formation
   KLMA_80101_folding [cell envelope] → r 1569 27 rvs complex [cytoplasm]

13691. KLMA_80106 Signal peptidase (KLMA_80106_co_translation_TC_sec_SPC_complex)
   H2O [cytoplasm] + KLMA 80106 translocate 3 [cytoplasm] → KLMA_80106 [endoplasmic reticulum] + KLMA_80106_sp [endoplasmic reticulum]

13692. KLMA_80106_ERNG_NG_OSTC_complex ER N-glycosylation (KLMA_80106_ERNG_NG_sec_OSTC_complex)
   2 Glucose(3)Mannose(9)GlucoseNAc(2)-PP-dolichol [endoplasmic reticulum] + KLMA_80106 [endoplasmic reticulum] → 2 dolichyl phosphate[endoplasmic reticulum] + KLMA_80106_G3M9 [endoplasmic reticulum]

13693. KLMA_80106_export sp to cytosol (KLMA_80106_export_sp_to_c)
   KLMA_80106_sp [endoplasmic reticulum] → KLMA 80106 sp [cytoplasm]

13694. KLMA_80106_M9_Survaliancecplx formation of misfoled protein_Yos9p_Hrd1p_Hrd3p (KLMA_80106_ERADL_sec_Sbh1p_Sss1p_Ssh1p_Cdc48p_Ubx2p_Ufd1p_Npl4p_complex)
   8 Ubiquitin for Transfer [cytoplasm] + KLMA_80106_M9_misf_G5 [endoplasmic reticulum] → 8 Ubiquitin [cytoplasm] + KLMA 80106 M9 misf G6 [cytoplasm]

13695. KLMA 80106 M9 ERAD sec Dsk2p Rad23p Png1p Uba1p complex (KLMA_80106_ERAD7A_sec_Dsk2p_Rad23p_Png1p_Uba1p_complex)
   KLMA 80106 M9 misf G6 [cytoplasm] → 4 N-acetyl-alpha-D-glucosamine 1-phosphate [cytoplasm] + 14 D-mannose [endoplasmic reticulum] + KLMA 80106 misfolding [cytoplasm]

13696. KLMA 80106 M8 GNG G4 mature LDSV Arf1p Sec3p Sec5p Sec6p Sec8p Sec10p Sec15p Exo70p Exo84p Sec4p Chc1p Clc1p (KLMA_80106_LDSV_sec_Arf1p_Sec3p_Sec5p_Sec6p_Sec8p_Sec10p_Sec15p_Exo70p_Exo84p_Sec4p_Chc1p_Clc1p_complex)
   H2O [cytoplasm] + GTP [cytoplasm] + KLMA 80106 M8 GNG G4 mature[Golgi] [Golgi] → H+ [cytoplasm] + phosphate [cytoplasm] + GDP [cytoplasm] + KLMA_80106_folding [cell envelope]

13697. r_1405_3_fwd_complex_formation
   KLMA_80106_folding [cell envelope] → r 1405 3 fwd complex [cytoplasm]

13698. r_1405_3_rvs_complex_formation
   KLMA_80106_folding [cell envelope] → r 1405 3 rvs complex [cytoplasm]

13699. r_1407_3_fwd_complex_formation
   KLMA_80106_folding [cell envelope] → r 1407 3 fwd complex [cytoplasm]

13700. r_1407_3_rvs_complex_formation
   KLMA_80106_folding [cell envelope] → r 1407 3 rvs complex [cytoplasm]

13701. r_1409_3_fwd_complex_formation
   KLMA_80106_folding [cell envelope] → r 1409 3 fwd complex [cytoplasm]

13702. r_1409_3_rvs_complex_formation
   KLMA_80106_folding [cell envelope] → r 1409 3 rvs complex [cytoplasm]

13703. r_1418_4_fwd_complex_formation
   KLMA_80106_folding [cell envelope] → r 1418 4 fwd complex [cytoplasm]

13704. r_1418_4_rvs_complex_formation
   KLMA_80106_folding [cell envelope] → r 1418 4 rvs complex [cytoplasm]

13705. r_1419_3_fwd_complex_formation
   KLMA_80106_folding [cell envelope] → r 1419 3 fwd complex [cytoplasm]

13706. r_1419_3_rvs_complex_formation
   KLMA_80106_folding [cell envelope] → r 1419 3 rvs complex [cytoplasm]

13707. r_1424_4_fwd_complex_formation
   KLMA_80106_folding [cell envelope] → r 1424 4 fwd complex [cytoplasm]

13708. r_1424_4_rvs_complex_formation
   KLMA_80106_folding [cell envelope] → r 1424 4 rvs complex [cytoplasm]

13709. r_1425_11_fwd_complex_formation
   KLMA_80106_folding [cell envelope] → r 1425 11 fwd complex [cytoplasm]

13710. r_1425_11_rvs_complex_formation
   KLMA_80106_folding [cell envelope] → r 1425 11 rvs complex [cytoplasm]

13711. r_1430_3_fwd_complex_formation
   KLMA_80106_folding [cell envelope] → r 1430 3 fwd complex [cytoplasm]

13712. r_1430_3_rvs_complex_formation
   KLMA_80106_folding [cell envelope] → r 1430 3 rvs complex [cytoplasm]

13713. r_1431_3_fwd_complex_formation
   KLMA_80106_folding [cell envelope] → r 1431 3 fwd complex [cytoplasm]

13714. r_1431_3_rvs_complex_formation
   KLMA_80106_folding [cell envelope] → r 1431 3 rvs complex [cytoplasm]

13715. r_1442_3_fwd_complex_formation
   KLMA_80106_folding [cell envelope] → r 1442 3 fwd complex [cytoplasm]

13716. r_1442_3_rvs_complex_formation
   KLMA_80106_folding [cell envelope] → r 1442 3 rvs complex [cytoplasm]

13717. r_1448_2_fwd_complex_formation
   KLMA_80106_folding [cell envelope] → r 1448 2 fwd complex [cytoplasm]

13718. r_1448_2_rvs_complex_formation
   KLMA_80106_folding [cell envelope] → r 1448 2 rvs complex [cytoplasm]

13719. r_1449_2_fwd_complex_formation
   KLMA_80106_folding [cell envelope] → r 1449 2 fwd complex [cytoplasm]

13720. r_1449_2_rvs_complex_formation
   KLMA_80106_folding [cell envelope] → r 1449 2 rvs complex [cytoplasm]

13721. r_1457_10_fwd_complex_formation
   KLMA_80106_folding [cell envelope] → r 1457 10 fwd complex [cytoplasm]

13722. r_1457_10_rvs_complex_formation
   KLMA_80106_folding [cell envelope] → r 1457 10 rvs complex [cytoplasm]

13723. r_1480_3_fwd_complex_formation
   KLMA_80106_folding [cell envelope] → r 1480 3 fwd complex [cytoplasm]

13724. r_1480_3_rvs_complex_formation
   KLMA_80106_folding [cell envelope] → r 1480 3 rvs complex [cytoplasm]

13725. r_1495_3_fwd_complex_formation
   KLMA_80106_folding [cell envelope] → r 1495 3 fwd complex [cytoplasm]

13726. r_1495_3_rvs_complex_formation
   KLMA_80106_folding [cell envelope] → r 1495 3 rvs complex [cytoplasm]

13727. r_1496_3_fwd_complex_formation
   KLMA_80106_folding [cell envelope] → r 1496 3 fwd complex [cytoplasm]

13728. r_1496_3_rvs_complex_formation
   KLMA_80106_folding [cell envelope] → r 1496 3 rvs complex [cytoplasm]

13729. KLMA_80122 Signal peptidase (KLMA_80122_co_translation_TC_sec_SPC_complex)
   H2O [cytoplasm] + KLMA 80122 translocate 3 [cytoplasm] → KLMA_80122 [endoplasmic reticulum] + KLMA_80122_sp [endoplasmic reticulum]

13730. KLMA_80122_export sp to cytosol (KLMA_80122_export_sp_to_c)
   KLMA_80122_sp [endoplasmic reticulum] → KLMA 80122 sp [cytoplasm]

13731. KLMA_80122_GPI_G6_OG_M1_M9_Survaliancecplx formation of misfoled protein_Yos9p_Hrd1p_Hrd3p (KLMA_80122_ERADL_sec_Sbh1p_Sss1p_Ssh1p_Cdc48p_Ubx2p_Ufd1p_Npl4p_complex)
   8 Ubiquitin for Transfer [cytoplasm] + KLMA_80122_GPI_G6_OG_M1_M9_misf_G5 [endoplasmic reticulum] → 8 Ubiquitin [cytoplasm] + KLMA 80122 GPI G6 OG M1 M9 misf G6 [cytoplasm]

13732. KLMA 80122 GPI G6 OG M1 M9 ERAD sec Dsk2p Rad23p Png1p Uba1p complex (KLMA_80122_ERAD7A_sec_Dsk2p_Rad23p_Png1p_Uba1p_complex)
   KLMA 80122 GPI G6 OG M1 M9 misf G6 [cytoplasm] → 2 N-acetyl-alpha-D-glucosamine 1-phosphate [cytoplasm] + 8 D-mannose [endoplasmic reticulum] + KLMA 80122 misfolding [cytoplasm]

13733. KLMA_80122_GPI_G6_OG_M1_M8_GNG_G4_GOG_G2_mature_Direct vacuol transit pathway_Apl6p_Aps3p_Apm3p_Apl5p_Vam3p_Clc1p_Chc1p_Arf1p_Swa2p_Vps1p (KLMA_80122_ALPtransport_sec_Apl6p_Aps3p_Apm3p_Apl5p_Vam3p_Clc1p_Chc1p_Arf1p_Swa2p_Vps1p_complex)
   4 H2O [cytoplasm] + 4 GTP [cytoplasm] + KLMA 80122 GPI G6 OG M1 M8 GNG G4 GOG G2 mature[Golgi] [Golgi] → 4 H+ [cytoplasm] + 4 phosphate [cytoplasm] + 4 GDP [cytoplasm] + KLMA_80122_folding [vacuolar membrane]

13734. r_1318_7_complex_formation
   KLMA_80122_folding [vacuolar membrane] → r 1318 7 complex [cytoplasm]

13735. r_1319_7_fwd_complex_formation
   KLMA_80122_folding [vacuolar membrane] → r 1319 7 fwd complex [cytoplasm]

13736. r_1319_7_rvs_complex_formation
   KLMA_80122_folding [vacuolar membrane] → r 1319 7 rvs complex [cytoplasm]

13737. r_1327_7_complex_formation
   KLMA_80122_folding [vacuolar membrane] → r 1327 7 complex [cytoplasm]

13738. r_1330_7_complex_formation
   KLMA_80122_folding [vacuolar membrane] → r 1330 7 complex [cytoplasm]

13739. r_1342_7_complex_formation
   KLMA_80122_folding [vacuolar membrane] → r 1342 7 complex [cytoplasm]

13740. r_1354_7_complex_formation
   KLMA_80122_folding [vacuolar membrane] → r 1354 7 complex [cytoplasm]

13741. r_1356_5_complex_formation
   KLMA_80122_folding [vacuolar membrane] → r 1356 5 complex [cytoplasm]

13742. r_1357_8_complex_formation
   KLMA_80122_folding [vacuolar membrane] → r 1357 8 complex [cytoplasm]

13743. r_1358_3_complex_formation
   KLMA_80122_folding [vacuolar membrane] → r 1358 3 complex [cytoplasm]

13744. r_1361_7_complex_formation
   KLMA_80122_folding [vacuolar membrane] → r 1361 7 complex [cytoplasm]

13745. r_1362_5_complex_formation
   KLMA_80122_folding [vacuolar membrane] → r 1362 5 complex [cytoplasm]

13746. r_1363_8_complex_formation
   KLMA_80122_folding [vacuolar membrane] → r 1363 8 complex [cytoplasm]

13747. r_1364_7_complex_formation
   KLMA_80122_folding [vacuolar membrane] → r 1364 7 complex [cytoplasm]

13748. r_1365_7_complex_formation
   KLMA_80122_folding [vacuolar membrane] → r 1365 7 complex [cytoplasm]

13749. r_1367_8_complex_formation
   KLMA_80122_folding [vacuolar membrane] → r 1367 8 complex [cytoplasm]

13750. r_1368_5_complex_formation
   KLMA_80122_folding [vacuolar membrane] → r 1368 5 complex [cytoplasm]

13751. r_1369_7_complex_formation
   KLMA_80122_folding [vacuolar membrane] → r 1369 7 complex [cytoplasm]

13752. r_1371_7_complex_formation
   KLMA_80122_folding [vacuolar membrane] → r 1371 7 complex [cytoplasm]

13753. r_1373_7_complex_formation
   KLMA_80122_folding [vacuolar membrane] → r 1373 7 complex [cytoplasm]

13754. r_1374_7_complex_formation
   KLMA_80122_folding [vacuolar membrane] → r 1374 7 complex [cytoplasm]

13755. r_1375_7_complex_formation
   KLMA_80122_folding [vacuolar membrane] → r 1375 7 complex [cytoplasm]

13756. r_1376_7_complex_formation
   KLMA_80122_folding [vacuolar membrane] → r 1376 7 complex [cytoplasm]

13757. r_1377_8_complex_formation
   KLMA_80122_folding [vacuolar membrane] → r 1377 8 complex [cytoplasm]

13758. r_1378_8_complex_formation
   KLMA_80122_folding [vacuolar membrane] → r 1378 8 complex [cytoplasm]

13759. r_1379_7_complex_formation
   KLMA_80122_folding [vacuolar membrane] → r 1379 7 complex [cytoplasm]

13760. r_1401_7_complex_formation
   KLMA_80122_folding [vacuolar membrane] → r 1401 7 complex [cytoplasm]

13761. r_1402_7_complex_formation
   KLMA_80122_folding [vacuolar membrane] → r 1402 7 complex [cytoplasm]

13762. r_1403_7_complex_formation
   KLMA_80122_folding [vacuolar membrane] → r 1403 7 complex [cytoplasm]

13763. r_1559_7_complex_formation
   KLMA_80122_folding [vacuolar membrane] → r 1559 7 complex [cytoplasm]

13764. r_1560_7_complex_formation
   KLMA_80122_folding [vacuolar membrane] → r 1560 7 complex [cytoplasm]

13765. KLMA_80123 Signal peptidase (KLMA_80123_co_translation_TC_sec_SPC_complex)
   H2O [cytoplasm] + KLMA 80123 translocate 3 [cytoplasm] → KLMA_80123 [endoplasmic reticulum] + KLMA_80123_sp [endoplasmic reticulum]

13766. KLMA_80123_ERNG_NG_OSTC_complex ER N-glycosylation (KLMA_80123_ERNG_NG_sec_OSTC_complex)
   Glucose(3)Mannose(9)GlucoseNAc(2)-PP-dolichol [endoplasmic reticulum] + KLMA_80123 [endoplasmic reticulum] → dolichyl phosphate[endoplasmic reticulum] + KLMA_80123_G3M9 [endoplasmic reticulum]

13767. KLMA_80123_export sp to cytosol (KLMA_80123_export_sp_to_c)
   KLMA_80123_sp [endoplasmic reticulum] → KLMA 80123 sp [cytoplasm]

13768. KLMA_80123_M9_Survaliancecplx formation of misfoled protein_Yos9p_Hrd1p_Hrd3p (KLMA_80123_ERADL_sec_Sbh1p_Sss1p_Ssh1p_Cdc48p_Ubx2p_Ufd1p_Npl4p_complex)
   8 Ubiquitin for Transfer [cytoplasm] + KLMA_80123_M9_misf_G5 [endoplasmic reticulum] → 8 Ubiquitin [cytoplasm] + KLMA 80123 M9 misf G6 [cytoplasm]

13769. KLMA 80123 M9 ERAD sec Dsk2p Rad23p Png1p Uba1p complex (KLMA_80123_ERAD7A_sec_Dsk2p_Rad23p_Png1p_Uba1p_complex)
   KLMA 80123 M9 misf G6 [cytoplasm] → 2 N-acetyl-alpha-D-glucosamine 1-phosphate [cytoplasm] + 7 D-mannose [endoplasmic reticulum] + KLMA 80123 misfolding [cytoplasm]

13770. KLMA 80123 M8 GNG G4 mature LDSV Arf1p Sec3p Sec5p Sec6p Sec8p Sec10p Sec15p Exo70p Exo84p Sec4p Chc1p Clc1p (KLMA_80123_LDSV_sec_Arf1p_Sec3p_Sec5p_Sec6p_Sec8p_Sec10p_Sec15p_Exo70p_Exo84p_Sec4p_Chc1p_Clc1p_complex)
   H2O [cytoplasm] + GTP [cytoplasm] + KLMA 80123 M8 GNG G4 mature[Golgi] [Golgi] → H+ [cytoplasm] + phosphate [cytoplasm] + GDP [cytoplasm] + KLMA_80123_folding [cell envelope]

13771. r_0402_2_complex_formation
   KLMA_80123_folding [cell envelope] → r 0402 2 complex [cytoplasm]

13772. Importing KLMA_80130 into m (KLMA_80130_importing_m)
   KLMA 80130 peptide [cytoplasm] → KLMA 80130 peptide [mitochondrion]

13773. export KLMA_80130 subunit from m (KLMA_80130_subunit_export_m)
   KLMA 80130 subunit [mitochondrion] → KLMA 80130 subunit [cytoplasm]

13774. Importing KLMA_80139 into m (KLMA_80139_importing_m)
   KLMA 80139 peptide [cytoplasm] → KLMA 80139 peptide [mitochondrion]

13775. export KLMA_80139 subunit from m (KLMA_80139_subunit_export_m)
   KLMA 80139 subunit [mitochondrion] → KLMA 80139 subunit [cytoplasm]

13776. KLMA_80151 Signal peptidase (KLMA_80151_co_translation_TC_sec_SPC_complex)
   H2O [cytoplasm] + KLMA 80151 translocate 3 [cytoplasm] → KLMA_80151 [endoplasmic reticulum] + KLMA_80151_sp [endoplasmic reticulum]

13777. KLMA_80151_ERNG_NG_OSTC_complex ER N-glycosylation (KLMA_80151_ERNG_NG_sec_OSTC_complex)
   3 Glucose(3)Mannose(9)GlucoseNAc(2)-PP-dolichol [endoplasmic reticulum] + KLMA_80151 [endoplasmic reticulum] → 3 dolichyl phosphate[endoplasmic reticulum] + KLMA_80151_G3M9 [endoplasmic reticulum]

13778. KLMA_80151_export sp to cytosol (KLMA_80151_export_sp_to_c)
   KLMA_80151_sp [endoplasmic reticulum] → KLMA 80151 sp [cytoplasm]

13779. KLMA_80151_M9_Survaliancecplx formation of misfoled protein_Yos9p_Hrd1p_Hrd3p (KLMA_80151_ERADL_sec_Sbh1p_Sss1p_Ssh1p_Cdc48p_Ubx2p_Ufd1p_Npl4p_complex)
   8 Ubiquitin for Transfer [cytoplasm] + KLMA_80151_M9_misf_G5 [endoplasmic reticulum] → 8 Ubiquitin [cytoplasm] + KLMA 80151 M9 misf G6 [cytoplasm]

13780. KLMA 80151 M9 ERAD sec Dsk2p Rad23p Png1p Uba1p complex (KLMA_80151_ERAD7A_sec_Dsk2p_Rad23p_Png1p_Uba1p_complex)
   KLMA 80151 M9 misf G6 [cytoplasm] → 6 N-acetyl-alpha-D-glucosamine 1-phosphate [cytoplasm] + 21 D-mannose [endoplasmic reticulum] + KLMA 80151 misfolding [cytoplasm]

13781. KLMA 80151 M8 GNG G4 mature GLER COPI formation Arf1p Gea1p Gea2p Rer1p Erd2p Cop1p Sec26p Sec27p Sec21p Ret2p Sec28p Ret3p (KLMA_80151_GLER_COPI_formation_sec_Arf1p_Gea1p_Gea2p_Rer1p_Erd2p_Cop1p_Sec26p_Sec27p_Sec21p_Ret2p_Sec28p_Ret3p_complex)
   2 H2O [cytoplasm] + 2 GTP [cytoplasm] + KLMA 80151 M8 GNG G4 mature[Golgi] [Golgi] → 2 H+ [cytoplasm] + 2 phosphate [cytoplasm] + 2 GDP [cytoplasm] + KLMA 80151 M8 GNG G4 mature COPI G1 [cytoplasm]

13782. KLMA 80151 M8 GNG G4 mature GLER COPI uncoating and fission Rer1p Ret2p Cop1p Sec27p Sec21p Bet1p (KLMA_80151_GLER_COPI_uncoating_and_fission_sec_Rer1p_Ret2p_Cop1p_Sec27p_Sec21p_Bet1p_complex)
   KLMA 80151 M8 GNG G4 mature COPI G1 [cytoplasm] → KLMA_80151_mature [endoplasmic reticulum]

13783. KLMA_80151_M8_GNG_G4_mature_GLER3_final demand (KLMA_80151_GLER3_Final_demand)
   KLMA_80151_mature [endoplasmic reticulum] → KLMA_80151_folding [endoplasmic reticulum membrane]

13784. r_0883_fwd_complex_formation
   KLMA_80151_folding [endoplasmic reticulum membrane] → r 0883 fwd complex [cytoplasm]

13785. r_0883_rvs_complex_formation
   KLMA_80151_folding [endoplasmic reticulum membrane] → r 0883 rvs complex [cytoplasm]

13786. r_0884_fwd_complex_formation
   KLMA_80151_folding [endoplasmic reticulum membrane] → r 0884 fwd complex [cytoplasm]

13787. r_0884_rvs_complex_formation
   KLMA_80151_folding [endoplasmic reticulum membrane] → r 0884 rvs complex [cytoplasm]

13788. Importing KLMA_80159 into m (KLMA_80159_importing_m)
   KLMA 80159 peptide [cytoplasm] → KLMA 80159 peptide [mitochondrion]

13789. export KLMA_80159 subunit from m (KLMA_80159_subunit_export_m)
   KLMA 80159 subunit [mitochondrion] → KLMA 80159 subunit [cytoplasm]

13790. KLMA_80174_Post_translation_PSTA_sec_BIP_NEFS_complex
   14 ATP [cytoplasm] + 14 H2O [cytoplasm] + KLMA 80174 translocate 3 [cytoplasm] → 14 H+ [cytoplasm] + 14 ADP [cytoplasm] + 14 phosphate [cytoplasm] + KLMA_80174 [endoplasmic reticulum]

13791. KLMA_80174_Survaliancecplx formation of misfoled protein_Yos9p_Hrd1p_Hrd3p (KLMA_80174_ERADL_sec_Sbh1p_Sss1p_Ssh1p_Cdc48p_Ubx2p_Ufd1p_Npl4p_complex)
   8 Ubiquitin for Transfer [cytoplasm] + KLMA_80174_misf_G5 [endoplasmic reticulum] → 8 Ubiquitin [cytoplasm] + KLMA 80174 misf G6 [cytoplasm]

13792. KLMA 80174 mature LDSV Arf1p Sec3p Sec5p Sec6p Sec8p Sec10p Sec15p Exo70p Exo84p Sec4p Chc1p Clc1p (KLMA_80174_LDSV_sec_Arf1p_Sec3p_Sec5p_Sec6p_Sec8p_Sec10p_Sec15p_Exo70p_Exo84p_Sec4p_Chc1p_Clc1p_complex)
   H2O [cytoplasm] + GTP [cytoplasm] + KLMA 80174 mature[Golgi] [Golgi] → H+ [cytoplasm] + phosphate [cytoplasm] + GDP [cytoplasm] + KLMA_80174_folding [cell envelope]

13793. r_1415_1_fwd_complex_formation
   KLMA_80174_folding [cell envelope] → r 1415 1 fwd complex [cytoplasm]

13794. r_1415_1_rvs_complex_formation
   KLMA_80174_folding [cell envelope] → r 1415 1 rvs complex [cytoplasm]

13795. r_1425_2_fwd_complex_formation
   KLMA_80174_folding [cell envelope] → r 1425 2 fwd complex [cytoplasm]

13796. r_1425_2_rvs_complex_formation
   KLMA_80174_folding [cell envelope] → r 1425 2 rvs complex [cytoplasm]

13797. r_1435_1_fwd_complex_formation
   KLMA_80174_folding [cell envelope] → r 1435 1 fwd complex [cytoplasm]

13798. r_1435_1_rvs_complex_formation
   KLMA_80174_folding [cell envelope] → r 1435 1 rvs complex [cytoplasm]

13799. r_1436_1_fwd_complex_formation
   KLMA_80174_folding [cell envelope] → r 1436 1 fwd complex [cytoplasm]

13800. r_1436_1_rvs_complex_formation
   KLMA_80174_folding [cell envelope] → r 1436 1 rvs complex [cytoplasm]

13801. r_1441_1_fwd_complex_formation
   KLMA_80174_folding [cell envelope] → r 1441 1 fwd complex [cytoplasm]

13802. r_1441_1_rvs_complex_formation
   KLMA_80174_folding [cell envelope] → r 1441 1 rvs complex [cytoplasm]

13803. r_1451_1_fwd_complex_formation
   KLMA_80174_folding [cell envelope] → r 1451 1 fwd complex [cytoplasm]

13804. r_1451_1_rvs_complex_formation
   KLMA_80174_folding [cell envelope] → r 1451 1 rvs complex [cytoplasm]

13805. r_1452_2_fwd_complex_formation
   KLMA_80174_folding [cell envelope] → r 1452 2 fwd complex [cytoplasm]

13806. r_1452_2_rvs_complex_formation
   KLMA_80174_folding [cell envelope] → r 1452 2 rvs complex [cytoplasm]

13807. r_1453_1_fwd_complex_formation
   KLMA_80174_folding [cell envelope] → r 1453 1 fwd complex [cytoplasm]

13808. r_1453_1_rvs_complex_formation
   KLMA_80174_folding [cell envelope] → r 1453 1 rvs complex [cytoplasm]

13809. r_1454_1_fwd_complex_formation
   KLMA_80174_folding [cell envelope] → r 1454 1 fwd complex [cytoplasm]

13810. r_1454_1_rvs_complex_formation
   KLMA_80174_folding [cell envelope] → r 1454 1 rvs complex [cytoplasm]

13811. r_1455_2_fwd_complex_formation
   KLMA_80174_folding [cell envelope] → r 1455 2 fwd complex [cytoplasm]

13812. r_1455_2_rvs_complex_formation
   KLMA_80174_folding [cell envelope] → r 1455 2 rvs complex [cytoplasm]

13813. r_1456_1_fwd_complex_formation
   KLMA_80174_folding [cell envelope] → r 1456 1 fwd complex [cytoplasm]

13814. r_1456_1_rvs_complex_formation
   KLMA_80174_folding [cell envelope] → r 1456 1 rvs complex [cytoplasm]

13815. r_1457_2_fwd_complex_formation
   KLMA_80174_folding [cell envelope] → r 1457 2 fwd complex [cytoplasm]

13816. r_1457_2_rvs_complex_formation
   KLMA_80174_folding [cell envelope] → r 1457 2 rvs complex [cytoplasm]

13817. r_1458_1_fwd_complex_formation
   KLMA_80174_folding [cell envelope] → r 1458 1 fwd complex [cytoplasm]

13818. r_1458_1_rvs_complex_formation
   KLMA_80174_folding [cell envelope] → r 1458 1 rvs complex [cytoplasm]

13819. r_1459_1_fwd_complex_formation
   KLMA_80174_folding [cell envelope] → r 1459 1 fwd complex [cytoplasm]

13820. r_1459_1_rvs_complex_formation
   KLMA_80174_folding [cell envelope] → r 1459 1 rvs complex [cytoplasm]

13821. r_1460_2_fwd_complex_formation
   KLMA_80174_folding [cell envelope] → r 1460 2 fwd complex [cytoplasm]

13822. r_1460_2_rvs_complex_formation
   KLMA_80174_folding [cell envelope] → r 1460 2 rvs complex [cytoplasm]

13823. r_1461_1_fwd_complex_formation
   KLMA_80174_folding [cell envelope] → r 1461 1 fwd complex [cytoplasm]

13824. r_1461_1_rvs_complex_formation
   KLMA_80174_folding [cell envelope] → r 1461 1 rvs complex [cytoplasm]

13825. r_1464_2_fwd_complex_formation
   KLMA_80174_folding [cell envelope] → r 1464 2 fwd complex [cytoplasm]

13826. r_1464_2_rvs_complex_formation
   KLMA_80174_folding [cell envelope] → r 1464 2 rvs complex [cytoplasm]

13827. r_1465_1_fwd_complex_formation
   KLMA_80174_folding [cell envelope] → r 1465 1 fwd complex [cytoplasm]

13828. r_1465_1_rvs_complex_formation
   KLMA_80174_folding [cell envelope] → r 1465 1 rvs complex [cytoplasm]

13829. r_1467_2_fwd_complex_formation
   KLMA_80174_folding [cell envelope] → r 1467 2 fwd complex [cytoplasm]

13830. r_1467_2_rvs_complex_formation
   KLMA_80174_folding [cell envelope] → r 1467 2 rvs complex [cytoplasm]

13831. r_1468_1_fwd_complex_formation
   KLMA_80174_folding [cell envelope] → r 1468 1 fwd complex [cytoplasm]

13832. r_1468_1_rvs_complex_formation
   KLMA_80174_folding [cell envelope] → r 1468 1 rvs complex [cytoplasm]

13833. r_1469_1_fwd_complex_formation
   KLMA_80174_folding [cell envelope] → r 1469 1 fwd complex [cytoplasm]

13834. r_1469_1_rvs_complex_formation
   KLMA_80174_folding [cell envelope] → r 1469 1 rvs complex [cytoplasm]

13835. r_1471_1_fwd_complex_formation
   KLMA_80174_folding [cell envelope] → r 1471 1 fwd complex [cytoplasm]

13836. r_1471_1_rvs_complex_formation
   KLMA_80174_folding [cell envelope] → r 1471 1 rvs complex [cytoplasm]

13837. r_1472_1_fwd_complex_formation
   KLMA_80174_folding [cell envelope] → r 1472 1 fwd complex [cytoplasm]

13838. r_1472_1_rvs_complex_formation
   KLMA_80174_folding [cell envelope] → r 1472 1 rvs complex [cytoplasm]

13839. r_1473_1_fwd_complex_formation
   KLMA_80174_folding [cell envelope] → r 1473 1 fwd complex [cytoplasm]

13840. r_1473_1_rvs_complex_formation
   KLMA_80174_folding [cell envelope] → r 1473 1 rvs complex [cytoplasm]

13841. r_1474_1_fwd_complex_formation
   KLMA_80174_folding [cell envelope] → r 1474 1 fwd complex [cytoplasm]

13842. r_1474_1_rvs_complex_formation
   KLMA_80174_folding [cell envelope] → r 1474 1 rvs complex [cytoplasm]

13843. KLMA_80179_Post_translation_PSTA_sec_BIP_NEFS_complex
   13 ATP [cytoplasm] + 13 H2O [cytoplasm] + KLMA 80179 translocate 3 [cytoplasm] → 13 H+ [cytoplasm] + 13 ADP [cytoplasm] + 13 phosphate [cytoplasm] + KLMA_80179 [endoplasmic reticulum]

13844. KLMA_80179_Survaliancecplx formation of misfoled protein_Yos9p_Hrd1p_Hrd3p (KLMA_80179_ERADL_sec_Sbh1p_Sss1p_Ssh1p_Cdc48p_Ubx2p_Ufd1p_Npl4p_complex)
   8 Ubiquitin for Transfer [cytoplasm] + KLMA_80179_misf_G5 [endoplasmic reticulum] → 8 Ubiquitin [cytoplasm] + KLMA 80179 misf G6 [cytoplasm]

13845. KLMA 80179 mature LDSV Arf1p Sec3p Sec5p Sec6p Sec8p Sec10p Sec15p Exo70p Exo84p Sec4p Chc1p Clc1p (KLMA_80179_LDSV_sec_Arf1p_Sec3p_Sec5p_Sec6p_Sec8p_Sec10p_Sec15p_Exo70p_Exo84p_Sec4p_Chc1p_Clc1p_complex)
   H2O [cytoplasm] + GTP [cytoplasm] + KLMA 80179 mature[Golgi] [Golgi] → H+ [cytoplasm] + phosphate [cytoplasm] + GDP [cytoplasm] + KLMA_80179_folding [cell envelope]

13846. r_1703_5_complex_formation
   KLMA_80179_folding [cell envelope] → r 1703 5 complex [cytoplasm]

13847. KLMA_80185 Signal peptidase (KLMA_80185_co_translation_TC_sec_SPC_complex)
   H2O [cytoplasm] + KLMA 80185 translocate 3 [cytoplasm] → KLMA_80185 [endoplasmic reticulum] + KLMA_80185_sp [endoplasmic reticulum]

13848. KLMA_80185_export sp to cytosol (KLMA_80185_export_sp_to_c)
   KLMA_80185_sp [endoplasmic reticulum] → KLMA 80185 sp [cytoplasm]

13849. KLMA_80185_Survaliancecplx formation of misfoled protein_Yos9p_Hrd1p_Hrd3p (KLMA_80185_ERADL_sec_Sbh1p_Sss1p_Ssh1p_Cdc48p_Ubx2p_Ufd1p_Npl4p_complex)
   8 Ubiquitin for Transfer [cytoplasm] + KLMA_80185_misf_G5 [endoplasmic reticulum] → 8 Ubiquitin [cytoplasm] + KLMA 80185 misf G6 [cytoplasm]

13850. KLMA 80185 mature HDSVI Arf1p Pep12p Swa2p Chc1p Clc1p Apl4p Apl2p Apm1p Aps1p (KLMA_80185_HDSVI_sec_Arf1p_Pep12p_Swa2p_Chc1p_Clc1p_Apl4p_Apl2p_Apm1p_Aps1p_complex)
   H2O [cytoplasm] + GTP [cytoplasm] + KLMA 80185 mature[Golgi] [Golgi] → H+ [cytoplasm] + phosphate [cytoplasm] + GDP [cytoplasm] + KLMA_80185_mature [cell envelope]

13851. KLMA 80185 mature HDSVII Vps1p Chc1p Clc1p (KLMA_80185_HDSVII_sec_Vps1p_Chc1p_Clc1p_complex)
   H2O [cytoplasm] + GTP [cytoplasm] + KLMA_80185_mature [cell envelope] → H+ [cytoplasm] + phosphate [cytoplasm] + GDP [cytoplasm] + KLMA 80185 folding [extracellular]

13852. r_0111_1_complex_formation
   KLMA 80185 folding [extracellular] → r 0111 1 complex [cytoplasm]

13853. KLMA_80197 Signal peptidase (KLMA_80197_co_translation_TC_sec_SPC_complex)
   H2O [cytoplasm] + KLMA 80197 translocate 3 [cytoplasm] → KLMA_80197 [endoplasmic reticulum] + KLMA_80197_sp [endoplasmic reticulum]

13854. KLMA_80197_ERNG_NG_OSTC_complex ER N-glycosylation (KLMA_80197_ERNG_NG_sec_OSTC_complex)
   9 Glucose(3)Mannose(9)GlucoseNAc(2)-PP-dolichol [endoplasmic reticulum] + KLMA_80197 [endoplasmic reticulum] → 9 dolichyl phosphate[endoplasmic reticulum] + KLMA_80197_G3M9 [endoplasmic reticulum]

13855. KLMA_80197_export sp to cytosol (KLMA_80197_export_sp_to_c)
   KLMA_80197_sp [endoplasmic reticulum] → KLMA 80197 sp [cytoplasm]

13856. KLMA_80197_M9_Survaliancecplx formation of misfoled protein_Yos9p_Hrd1p_Hrd3p (KLMA_80197_ERADL_sec_Sbh1p_Sss1p_Ssh1p_Cdc48p_Ubx2p_Ufd1p_Npl4p_complex)
   8 Ubiquitin for Transfer [cytoplasm] + KLMA_80197_M9_misf_G5 [endoplasmic reticulum] → 8 Ubiquitin [cytoplasm] + KLMA 80197 M9 misf G6 [cytoplasm]

13857. KLMA 80197 M9 ERAD sec Dsk2p Rad23p Png1p Uba1p complex (KLMA_80197_ERAD7A_sec_Dsk2p_Rad23p_Png1p_Uba1p_complex)
   KLMA 80197 M9 misf G6 [cytoplasm] → 18 N-acetyl-alpha-D-glucosamine 1-phosphate [cytoplasm] + 63 D-mannose [endoplasmic reticulum] + KLMA 80197 misfolding [cytoplasm]

13858. KLMA 80197 M8 GNG G4 mature LDSV Arf1p Sec3p Sec5p Sec6p Sec8p Sec10p Sec15p Exo70p Exo84p Sec4p Chc1p Clc1p (KLMA_80197_LDSV_sec_Arf1p_Sec3p_Sec5p_Sec6p_Sec8p_Sec10p_Sec15p_Exo70p_Exo84p_Sec4p_Chc1p_Clc1p_complex)
   H2O [cytoplasm] + GTP [cytoplasm] + KLMA 80197 M8 GNG G4 mature[Golgi] [Golgi] → H+ [cytoplasm] + phosphate [cytoplasm] + GDP [cytoplasm] + KLMA_80197_folding [cell envelope]

13859. r_0112_3_fwd_complex_formation
   KLMA_80197_folding [cell envelope] → r 0112 3 fwd complex [cytoplasm]

13860. r_0112_3_rvs_complex_formation
   KLMA_80197_folding [cell envelope] → r 0112 3 rvs complex [cytoplasm]

13861. KLMA_80204 Signal peptidase (KLMA_80204_co_translation_TC_sec_SPC_complex)
   H2O [cytoplasm] + KLMA 80204 translocate 3 [cytoplasm] → KLMA_80204 [endoplasmic reticulum] + KLMA_80204_sp [endoplasmic reticulum]

13862. KLMA_80204_export sp to cytosol (KLMA_80204_export_sp_to_c)
   KLMA_80204_sp [endoplasmic reticulum] → KLMA 80204 sp [cytoplasm]

13863. KLMA_80204_ERADM_sec_Sbh1p_Sss1p_Ssh1p_Cdc48p_Ubx2p_Ufd1p_Npl4p_complex
   8 Ubiquitin for Transfer [cytoplasm] + KLMA_80204_misf_G5 [endoplasmic reticulum] → 8 Ubiquitin [cytoplasm] + KLMA 80204 misf G6 [cytoplasm]

13864. KLMA 80204 mature GLER COPI formation Arf1p Gea1p Gea2p Rer1p Erd2p Cop1p Sec26p Sec27p Sec21p Ret2p Sec28p Ret3p (KLMA_80204_GLER_COPI_formation_sec_Arf1p_Gea1p_Gea2p_Rer1p_Erd2p_Cop1p_Sec26p_Sec27p_Sec21p_Ret2p_Sec28p_Ret3p_complex)
   2 H2O [cytoplasm] + 2 GTP [cytoplasm] + KLMA 80204 mature[Golgi] [Golgi] → 2 H+ [cytoplasm] + 2 phosphate [cytoplasm] + 2 GDP [cytoplasm] + KLMA 80204 mature COPI G1 [cytoplasm]

13865. KLMA 80204 mature GLER COPI uncoating and fission Rer1p Ret2p Cop1p Sec27p Sec21p Bet1p (KLMA_80204_GLER_COPI_uncoating_and_fission_sec_Rer1p_Ret2p_Cop1p_Sec27p_Sec21p_Bet1p_complex)
   KLMA 80204 mature COPI G1 [cytoplasm] → KLMA_80204_mature [endoplasmic reticulum]

13866. KLMA_80204_mature_GLER3_final demand (KLMA_80204_GLER3_Final_demand)
   KLMA_80204_mature [endoplasmic reticulum] → KLMA_80204_folding [endoplasmic reticulum membrane]

13867. r_1173_4_fwd_complex_formation
   KLMA_80204_folding [endoplasmic reticulum membrane] → r 1173 4 fwd complex [cytoplasm]

13868. r_1173_4_rvs_complex_formation
   KLMA_80204_folding [endoplasmic reticulum membrane] → r 1173 4 rvs complex [cytoplasm]

13869. KLMA_80208_Post_translation_PSTA_sec_BIP_NEFS_complex
   14 ATP [cytoplasm] + 14 H2O [cytoplasm] + KLMA 80208 translocate 3 [cytoplasm] → 14 H+ [cytoplasm] + 14 ADP [cytoplasm] + 14 phosphate [cytoplasm] + KLMA_80208 [endoplasmic reticulum]

13870. KLMA_80208_Survaliancecplx formation of misfoled protein_Yos9p_Hrd1p_Hrd3p (KLMA_80208_ERADL_sec_Sbh1p_Sss1p_Ssh1p_Cdc48p_Ubx2p_Ufd1p_Npl4p_complex)
   8 Ubiquitin for Transfer [cytoplasm] + KLMA_80208_misf_G5 [endoplasmic reticulum] → 8 Ubiquitin [cytoplasm] + KLMA 80208 misf G6 [cytoplasm]

13871. KLMA 80208 mature LDSV Arf1p Sec3p Sec5p Sec6p Sec8p Sec10p Sec15p Exo70p Exo84p Sec4p Chc1p Clc1p (KLMA_80208_LDSV_sec_Arf1p_Sec3p_Sec5p_Sec6p_Sec8p_Sec10p_Sec15p_Exo70p_Exo84p_Sec4p_Chc1p_Clc1p_complex)
   H2O [cytoplasm] + GTP [cytoplasm] + KLMA 80208 mature[Golgi] [Golgi] → H+ [cytoplasm] + phosphate [cytoplasm] + GDP [cytoplasm] + KLMA_80208_folding [cell envelope]

13872. r_0455_6_complex_formation
   KLMA_80208_folding [cell envelope] → r 0455 6 complex [cytoplasm]

13873. Importing KLMA_80221 into m (KLMA_80221_importing_m)
   KLMA 80221 peptide [cytoplasm] → KLMA 80221 peptide [mitochondrion]

13874. export KLMA_80221 subunit from m (KLMA_80221_subunit_export_m)
   KLMA 80221 subunit [mitochondrion] → KLMA 80221 subunit [cytoplasm]

13875. KLMA_80225 Signal peptidase (KLMA_80225_co_translation_TC_sec_SPC_complex)
   H2O [cytoplasm] + KLMA 80225 translocate 3 [cytoplasm] → KLMA_80225 [endoplasmic reticulum] + KLMA_80225_sp [endoplasmic reticulum]

13876. KLMA_80225_OG_EROG_Pmt2p_Pmt5p_Pmt1p_Pmt6p_Pmt4p_Pmt3p_complex ER O-glycosylation (KLMA_80225_OG_EROG_sec_Pmt2p_Pmt5p_Pmt1p_Pmt6p_Pmt4p_Pmt3p_complex)
   dolichyl D-mannosyl phosphate [endoplasmic reticulum] + KLMA_80225 [endoplasmic reticulum] → dolichyl phosphate[endoplasmic reticulum] + KLMA_80225_OG_M1 [endoplasmic reticulum]

13877. KLMA_80225_export sp to cytosol (KLMA_80225_export_sp_to_c)
   KLMA_80225_sp [endoplasmic reticulum] → KLMA 80225 sp [cytoplasm]

13878. KLMA_80225_OG_M1_Survaliancecplx formation of misfoled protein_Yos9p_Hrd1p_Hrd3p (KLMA_80225_ERADL_sec_Sbh1p_Sss1p_Ssh1p_Cdc48p_Ubx2p_Ufd1p_Npl4p_complex)
   8 Ubiquitin for Transfer [cytoplasm] + KLMA_80225_OG_M1_misf_G5 [endoplasmic reticulum] → 8 Ubiquitin [cytoplasm] + KLMA 80225 OG M1 misf G6 [cytoplasm]

13879. KLMA 80225 OG M1 ERAD sec Dsk2p Rad23p Png1p Uba1p complex (KLMA_80225_ERAD7B_sec_Dsk2p_Rad23p_Png1p_Uba1p_complex)
   KLMA 80225 OG M1 misf G6 [cytoplasm] → D-mannose [endoplasmic reticulum] + KLMA 80225 misfolding [cytoplasm]

13880. KLMA_80229 Signal peptidase (KLMA_80229_co_translation_TC_sec_SPC_complex)
   H2O [cytoplasm] + KLMA 80229 translocate 3 [cytoplasm] → KLMA_80229 [endoplasmic reticulum] + KLMA_80229_sp [endoplasmic reticulum]

13881. KLMA_80229_ERNG_NG_OSTC_complex ER N-glycosylation (KLMA_80229_ERNG_NG_sec_OSTC_complex)
   Glucose(3)Mannose(9)GlucoseNAc(2)-PP-dolichol [endoplasmic reticulum] + KLMA_80229 [endoplasmic reticulum] → dolichyl phosphate[endoplasmic reticulum] + KLMA_80229_G3M9 [endoplasmic reticulum]

13882. KLMA_80229_export sp to cytosol (KLMA_80229_export_sp_to_c)
   KLMA_80229_sp [endoplasmic reticulum] → KLMA 80229 sp [cytoplasm]

13883. KLMA 80229 M9 ERADM sec Sbh1p Sss1p Ssh1p Cdc48p Ubx2p Ufd1p Npl4p complex (KLMA_80229_ERADM_sec_Sbh1p_Sss1p_Ssh1p_Cdc48p_Ubx2p_Ufd1p_Npl4p_complex)
   8 Ubiquitin for Transfer [cytoplasm] + KLMA_80229_M9_misf_G5 [endoplasmic reticulum] → 8 Ubiquitin [cytoplasm] + KLMA 80229 M9 misf G6 [cytoplasm]

13884. KLMA 80229 M9 ERAD sec Dsk2p Rad23p Png1p Uba1p complex (KLMA_80229_ERAD7A_sec_Dsk2p_Rad23p_Png1p_Uba1p_complex)
   KLMA 80229 M9 misf G6 [cytoplasm] → 2 N-acetyl-alpha-D-glucosamine 1-phosphate [cytoplasm] + 7 D-mannose [endoplasmic reticulum] + KLMA 80229 misfolding [cytoplasm]

13885. KLMA 80229 M8 GNG G4 mature GLER COPI formation Arf1p Gea1p Gea2p Rer1p Erd2p Cop1p Sec26p Sec27p Sec21p Ret2p Sec28p Ret3p (KLMA_80229_GLER_COPI_formation_sec_Arf1p_Gea1p_Gea2p_Rer1p_Erd2p_Cop1p_Sec26p_Sec27p_Sec21p_Ret2p_Sec28p_Ret3p_complex)
   2 H2O [cytoplasm] + 2 GTP [cytoplasm] + KLMA 80229 M8 GNG G4 mature[Golgi] [Golgi] → 2 H+ [cytoplasm] + 2 phosphate [cytoplasm] + 2 GDP [cytoplasm] + KLMA 80229 M8 GNG G4 mature COPI G1 [cytoplasm]

13886. KLMA 80229 M8 GNG G4 mature GLER COPI uncoating and fission Rer1p Ret2p Cop1p Sec27p Sec21p Bet1p (KLMA_80229_GLER_COPI_uncoating_and_fission_sec_Rer1p_Ret2p_Cop1p_Sec27p_Sec21p_Bet1p_complex)
   KLMA 80229 M8 GNG G4 mature COPI G1 [cytoplasm] → KLMA_80229_mature [endoplasmic reticulum]

13887. KLMA_80229_M8_GNG_G4_mature_GLER3_final demand (KLMA_80229_GLER3_Final_demand)
   KLMA_80229_mature [endoplasmic reticulum] → KLMA_80229_folding [endoplasmic reticulum membrane]

13888. r_1173_3_fwd_complex_formation
   KLMA_80229_folding [endoplasmic reticulum membrane] → r 1173 3 fwd complex [cytoplasm]

13889. r_1173_3_rvs_complex_formation
   KLMA_80229_folding [endoplasmic reticulum membrane] → r 1173 3 rvs complex [cytoplasm]

13890. Importing KLMA_80233 into vm (KLMA_80233_importing_vm)
   KLMA 80233 peptide [cytoplasm] → KLMA_80233_peptide [vacuolar membrane]

13891. export KLMA_80233 subunit from vm (KLMA_80233_subunit_export_vm)
   KLMA_80233_subunit [vacuolar membrane] → KLMA 80233 subunit [cytoplasm]

13892. KLMA_80235_Post_translation_PSTB_sec_Get1_Get2_complex
   KLMA 80235 translocate 2 [cytoplasm] → KLMA_80235 [endoplasmic reticulum]

13893. KLMA_80235_GPI_G6_Survaliancecplx formation of misfoled protein_Yos9p_Hrd1p_Hrd3p (KLMA_80235_ERADL_sec_Sbh1p_Sss1p_Ssh1p_Cdc48p_Ubx2p_Ufd1p_Npl4p_complex)
   8 Ubiquitin for Transfer [cytoplasm] + KLMA_80235_GPI_G6_misf_G5 [endoplasmic reticulum] → 8 Ubiquitin [cytoplasm] + KLMA 80235 GPI G6 misf G6 [cytoplasm]

13894. KLMA 80235 GPI G6 mature LDSV Arf1p Sec3p Sec5p Sec6p Sec8p Sec10p Sec15p Exo70p Exo84p Sec4p Chc1p Clc1p (KLMA_80235_LDSV_sec_Arf1p_Sec3p_Sec5p_Sec6p_Sec8p_Sec10p_Sec15p_Exo70p_Exo84p_Sec4p_Chc1p_Clc1p_complex)
   H2O [cytoplasm] + GTP [cytoplasm] + KLMA 80235 GPI G6 mature[Golgi] [Golgi] → H+ [cytoplasm] + phosphate [cytoplasm] + GDP [cytoplasm] + KLMA_80235_folding [cell envelope]

13895. r_1567_6_complex_formation
   KLMA_80235_folding [cell envelope] → r 1567 6 complex [cytoplasm]

13896. r_1627_6_complex_formation
   KLMA_80235_folding [cell envelope] → r 1627 6 complex [cytoplasm]

13897. r_1645_6_complex_formation
   KLMA_80235_folding [cell envelope] → r 1645 6 complex [cytoplasm]

13898. r_1652_6_complex_formation
   KLMA_80235_folding [cell envelope] → r 1652 6 complex [cytoplasm]

13899. r_1656_6_complex_formation
   KLMA_80235_folding [cell envelope] → r 1656 6 complex [cytoplasm]

13900. r_1680_6_complex_formation
   KLMA_80235_folding [cell envelope] → r 1680 6 complex [cytoplasm]

13901. sec_Vps4p_Vps27p_Apl6p_Aps3p_Apm3p_Apl5p_Vam3p_complex_formation
   KLMA_80235_folding [cell envelope] + KLMA 10480 folding [cytoplasm] + KLMA 30206 folding [cytoplasm] + KLMA 60342 folding [cytoplasm] + KLMA 60372 folding[Golgi] [Golgi] + KLMA 60344 folding [cytoplasm] + KLMA_20419_folding [lipid particle] → sec Vps4p Vps27p Apl6p Aps3p Apm3p Apl5p Vam3p complex [cytoplasm]

13902. KLMA_80238_Post_translation_PSTA_sec_BIP_NEFS_complex
   7 ATP [cytoplasm] + 7 H2O [cytoplasm] + KLMA 80238 translocate 3 [cytoplasm] → 7 H+ [cytoplasm] + 7 ADP [cytoplasm] + 7 phosphate [cytoplasm] + KLMA_80238 [endoplasmic reticulum]

13903. KLMA_80238_Survaliancecplx formation of misfoled protein_Yos9p_Hrd1p_Hrd3p (KLMA_80238_ERADL_sec_Sbh1p_Sss1p_Ssh1p_Cdc48p_Ubx2p_Ufd1p_Npl4p_complex)
   8 Ubiquitin for Transfer [cytoplasm] + KLMA_80238_misf_G5 [endoplasmic reticulum] → 8 Ubiquitin [cytoplasm] + KLMA 80238 misf G6 [cytoplasm]

13904. KLMA 80238 mature LDSV Arf1p Sec3p Sec5p Sec6p Sec8p Sec10p Sec15p Exo70p Exo84p Sec4p Chc1p Clc1p (KLMA_80238_LDSV_sec_Arf1p_Sec3p_Sec5p_Sec6p_Sec8p_Sec10p_Sec15p_Exo70p_Exo84p_Sec4p_Chc1p_Clc1p_complex)
   H2O [cytoplasm] + GTP [cytoplasm] + KLMA 80238 mature[Golgi] [Golgi] → H+ [cytoplasm] + phosphate [cytoplasm] + GDP [cytoplasm] + KLMA_80238_folding [cell envelope]